One subsystem of C_acetobutylicum (DriesClose/Validation-PaRMMoSaHN), a genome-scale metabolic model of an organism or community that the file does not name: 3 reactions and 4 genes.

- Glucose-1-phosphate + TTP ⇌ PPi + dTDPglucose in the cytosol. dTTP:alpha-D-glucose-1-phosphate thymidylyltransferase (EC 2.7.7.24), encoded by BCPNCO_11920.
- dTDPglucose → H2O + dTDP-4-oxo-6-deoxy-D-glucose in the cytosol. dTDPglucose 4,6-hydro-lyase (EC 4.2.1.46), encoded by BCPNCO_11115 or BCPNCO_11915.
- 2-Oxoglutarate + dTDP-4-amino-4,6-dideoxy-D-galactose ⇌ L-Glutamate + dTDP-4-oxo-6-deoxy-D-glucose in the cytosol. dTDP-4-amino-4,6-dideoxy-D-galactose:2-oxoglutarate aminotransferase (EC 2.6.1.33), encoded by BCPNCO_12005.

Subsystem: dTDP-N-acetylthomosamine biosynthesis